Tryptophan metabolism - Streptomyces sp. CdTB01
KEGG pathway scx00380
Organism: Streptomyces sp. CdTB01 (Prokaryotes > Bacteria > Actinomycetota > Streptomyces)
Projected from a reference pathway through KEGG orthologs, so not all of it need apply to this organism.
Class: Metabolism > Amino acid metabolism

Reactions:
- L-Tryptophan => L-Formylkynurenine. L-Tryptophan + Oxygen <=> L-Formylkynurenine (R00678, EC 1.13.11.11). Catalysed by tryptophan 2,3-dioxygenase: AS200_22495, AS200_43170.
- 3-Hydroxy-L-kynurenine => 3-Hydroxyanthranilate. 3-Hydroxy-L-kynurenine + H2O <=> 3-Hydroxyanthranilate + L-Alanine (R02668, EC 3.7.1.3). Catalysed by kynureninase: AS200_22490.
- 2-Amino-3-carboxymuconate semialdehyde => 2-Aminomuconate semialdehyde. 2-Amino-3-carboxymuconate semialdehyde <=> 2-Aminomuconate semialdehyde + CO2 (R04323, EC 4.1.1.45). Catalysed by aminocarboxymuconate-semialdehyde decarboxylase: AS200_01790, AS200_04410.
- 5-Hydroxy-L-tryptophan => Serotonin. 5-Hydroxy-L-tryptophan <=> Serotonin + CO2 (R02701, EC 4.1.1.28). Catalysed by aromatic-L-amino-acid/L-tryptophan decarboxylase: AS200_03855.
- L-Tryptophan => Tryptamine. L-Tryptophan <=> Tryptamine + CO2 (R00685, EC 4.1.1.105, 4.1.1.28). Catalysed by aromatic-L-amino-acid/L-tryptophan decarboxylase: AS200_03855.
- 2-Aminophenol => 2-Aminophenoxazin-3-one. 4 2-Aminophenol + 3 Oxygen <=> 2 2-Aminophenoxazin-3-one + 6 H2O (R00074, EC 1.10.3.4). Catalysed by o-aminophenol oxidase: AS200_11930.
- 3-Hydroxyanthranilate => Cinnavalininate. 2 3-Hydroxyanthranilate + 4 Oxygen <=> Cinnavalininate + 2 Superoxide + 2 Hydrogen peroxide + 2 H+ (R02670, EC 1.11.1.21, 1.11.1.6). Catalysed by catalase: AS200_04605, AS200_11390; catalase-peroxidase: AS200_12650.
- Indole-3-acetaldehyde => Indole-3-acetate. Indole-3-acetaldehyde + NAD+ + H2O <=> Indole-3-acetate + NADH + H+ (R02678, EC 1.2.1.3). Catalysed by aldehyde dehydrogenase (NAD+): AS200_06885, AS200_19180, AS200_21860, AS200_31055, AS200_34860, AS200_40570.
- (Indol-3-yl)acetamide => Indole-3-acetate. (Indol-3-yl)acetamide + H2O <=> Indole-3-acetate + Ammonia (R03096, EC 3.5.1.4). Catalysed by amidase: AS200_07535, AS200_07970.
- 3-Indoleacetonitrile => (Indol-3-yl)acetamide. (Indol-3-yl)acetamide <=> 3-Indoleacetonitrile + H2O (R04020, EC 4.2.1.84). Catalysed by nitrile hydratase subunit alpha: AS200_27805; nitrile hydratase subunit beta: AS200_27795.
- L-Formylkynurenine => Formylanthranilate. L-Formylkynurenine + H2O <=> Formylanthranilate + L-Alanine (R03936, EC 3.7.1.3). Catalysed by kynureninase: AS200_22490.
- L-Kynurenine => Anthranilate. L-Kynurenine + H2O <=> Anthranilate + L-Alanine (R00987, EC 3.7.1.3). Catalysed by kynureninase: AS200_22490.
- 3-Hydroxykynurenamine => 4,8-Dihydroxyquinoline. 3-Hydroxykynurenamine + Oxygen <=> 4,8-Dihydroxyquinoline + Ammonia + Hydrogen peroxide (R04907, EC 1.4.3.4). Catalysed by monoamine oxidase: AS200_25945.
- 2-Oxoadipate => Glutaryl-CoA. 2-Oxoadipate + CoA + NAD+ <=> Glutaryl-CoA + CO2 + NADH + H+ (R01933, EC 1.2.1.-). Catalysed by dihydrolipoyl dehydrogenase: AS200_31970.
- Glutaryl-CoA => Crotonoyl-CoA. Glutaryl-CoA + Electron-transferring flavoprotein <=> Crotonoyl-CoA + Reduced electron-transferring flavoprotein + CO2 (R02488, EC 1.3.8.6). Catalysed by glutaryl-CoA dehydrogenase: AS200_34610.
- Crotonoyl-CoA => (S)-3-Hydroxybutanoyl-CoA. (S)-3-Hydroxybutanoyl-CoA <=> Crotonoyl-CoA + H2O (R03026, EC 4.2.1.17). Catalysed by enoyl-CoA hydratase: AS200_16185; 3-hydroxyacyl-CoA dehydrogenase / enoyl-CoA hydratase / 3-hydroxybutyryl-CoA epimerase: AS200_09140.
- (S)-3-Hydroxybutanoyl-CoA => Acetoacetyl-CoA. (S)-3-Hydroxybutanoyl-CoA + NAD+ <=> Acetoacetyl-CoA + NADH + H+ (R01975, EC 1.1.1.35). Catalysed by 3-hydroxyacyl-CoA dehydrogenase / enoyl-CoA hydratase / 3-hydroxybutyryl-CoA epimerase: AS200_09140.
- Acetoacetyl-CoA => Acetyl-CoA. 2 Acetyl-CoA <=> CoA + Acetoacetyl-CoA (R00238, EC 2.3.1.9). Catalysed by acetyl-CoA C-acetyltransferase: AS200_09145, AS200_16480, AS200_26995, AS200_40365.
- 5-Hydroxykynurenine => 5-Hydroxykynurenamine. 5-Hydroxykynurenamine + CO2 <=> 5-Hydroxykynurenine (R04909, EC 4.1.1.28). Catalysed by aromatic-L-amino-acid/L-tryptophan decarboxylase: AS200_03855.
- 5-Hydroxykynurenamine => 4,6-Dihydroxyquinoline. 5-Hydroxykynurenamine + H2O + Oxygen <=> 4,6-Dihydroxyquinoline + Ammonia + Hydrogen peroxide + H2O (R04908, EC 1.4.3.4). Catalysed by monoamine oxidase: AS200_25945.
- Serotonin => 5-Hydroxyindoleacetaldehyde. Serotonin + H2O + Oxygen <=> 5-Hydroxyindoleacetaldehyde + Ammonia + Hydrogen peroxide (R02908, EC 1.4.3.4). Catalysed by monoamine oxidase: AS200_25945.
- 5-Hydroxyindoleacetaldehyde => 5-Hydroxyindoleacetate. 5-Hydroxyindoleacetaldehyde + NAD+ + H2O <=> 5-Hydroxyindoleacetate + H+ + NADH (R04903, EC 1.2.1.3). Catalysed by aldehyde dehydrogenase (NAD+): AS200_06885, AS200_19180, AS200_21860, AS200_31055, AS200_34860, AS200_40570.
- Tryptamine => Indole-3-acetaldehyde. Tryptamine + H2O + Oxygen <=> Indole-3-acetaldehyde + Ammonia + Hydrogen peroxide (R02173, EC 1.4.3.4). Catalysed by monoamine oxidase: AS200_25945.
